One subsystem of GCF_964063415.1_Latilactobacillus_sakei_J33_protein_gapfilled_noO2_appliedMedium (Shinzen31/models_gapfilled), a genome-scale metabolic model of an organism or community that the file does not name: 9 reactions and 7 genes.
The model file names no subsystems; reactions are grouped by the subsystem or pathway that their identifiers have in BiGG, VMH, KEGG or MetaCyc, so a group may be only a fragment of its pathway.

reaction | equation | compartment | EC | gene rule | PMID
L-Arabitol:NADP+ 1-oxidoreductase | L-Lyxitol + NADP <=> L-Arabinose + NADPH + H+ | cytosol | 1.1.1.21 | WP_011373948.1 or WP_016264331.1 | -
L-Arabinose aldose-ketose-isomerase | L-Arabinose <=> L-Ribulose | cytosol | 5.3.1.4 | WP_011375537.1 | -
ATP:L-ribulose 5-phosphotransferase | L-Ribulose + ATP => L-ribulose-5-phosphate + ADP + H+ | cytosol | 2.7.1.16 | WP_076645102.1 | -
L-ribulose-5-phosphate 4-epimerase | L-ribulose-5-phosphate <=> D-Xylulose5-phosphate | cytosol | 5.1.3.4 | WP_076645066.1 | -
UTP:alpha-D-glucose-1-phosphate uridylyltransferase | UTP + Glucose-1-phosphate => PPi + UDP-glucose | cytosol | 2.7.7.9 | WP_056936491.1 | -
D-Galacturonate aldose-ketose-isomerase | D-Galacturonate <=> D-Tagaturonate | cytosol | 5.3.1.12 | WP_035146062.1 | -
D-Galacturonate aldose-ketose-isomerase | galacturonate <=> D-Tagaturonate | cytosol | 5.3.1.12 | WP_035146062.1 | -
ATP:D-ribulose 5-phosphotransferase | D-Ribulose + ATP => ADP + H+ + D-Ribulose5-phosphate | cytosol | 2.7.1.16, 2.7.1.47 | WP_076645102.1 | -
D-glucuronate aldose-ketose-isomerase | Glucuronate <=> D-Fructuronate | cytosol | 5.3.1.12 | WP_035146062.1 | -

Subsystem: Pentose and glucuronate interconversions